AGORA2 Edwardsiella tarda DT: Pentose phosphate pathway
Organism: Edwardsiella tarda DT
25 reactions and 40 genes.

- ATP + 2-deoxy-D-ribose → 2-deoxy-D-ribose 5-phosphate(2-) + ADP + H+ in the cytosol. Deoxyribokinase (EC 2.7.1.15), encoded by ETDT_RS03435 or ETDT_RS14620 or WP_035606868.1 or WP_005286919.1 or WP_035602768.1 or ETDT_RS04760.
- 2-deoxy-D-ribose 5-phosphate(2-) ⇌ Acetaldehyde + Glyceraldehyde 3-phosphate in the cytosol. 2-Deoxy-D-ribose-5-phosphate acetaldehyde-lyase (EC 4.1.2.4), encoded by ETDT_RS08745.
- 2-Dehydro-3-deoxy-D-gluconate 6-phosphate ⇌ Glyceraldehyde 3-phosphate + Pyruvate in the cytosol. 2-dehydro-3-deoxy-D-gluconate-6-phosphate (EC 4.1.2.14), encoded by ETDT_RS09990 and ETDT_RS09990.
- Glyceraldehyde 3-phosphate + Sedoheptulose 7-phosphate ⇌ D-Erythrose 4-phosphate + D-Fructose 6-phosphate in the cytosol. Transaldolase (EC 2.2.1.2), encoded by tal [WP_035594308.1] or ETDT_RS15910 or ETDT_RS01200.
- Sedoheptulose 1,7-bisphosphate ⇌ Dihydroxyacetone phosphate + D-Erythrose 4-phosphate in the cytosol. Sedoheptulose 1,7-bisphosphate D-glyceraldehyde-3-phosphate-lyase (EC 4.1.2.13), encoded by ETDT_RS07125.
- D-Erythrose 4-phosphate + D-xylulose 5-phosphate(2-) ⇌ D-Fructose 6-phosphate + Glyceraldehyde 3-phosphate in the cytosol. Transketolase (EC 2.2.1.1), encoded by WP_035603964.1 or ETDT_RS07110.
- H+ + Thiamine diphosphate + D-xylulose 5-phosphate(2-) ⇌ alpha,beta-Dihydroxyethyl-ThDP + Glyceraldehyde 3-phosphate in the cytosol. D-xylulose-5-phosphate:thiamin diphosphate glycolaldehydetransferase, encoded by WP_035602132.1.
- alpha-D-Ribose 5-phosphate + D-xylulose 5-phosphate(2-) ⇌ Glyceraldehyde 3-phosphate + Sedoheptulose 7-phosphate in the cytosol. Transketolase (EC 2.2.1.1), encoded by ETDT_RS07110 or WP_035603964.1.
- ATP + Sedoheptulose 7-phosphate → ADP + H+ + Sedoheptulose 1,7-bisphosphate in the cytosol. ATPSedoheptulose 7-phosphate 1-phosphotransferase (EC 2.7.1.11), encoded by ETDT_RS03840.
- 2-Deoxy-D-ribose 1-phosphate ⇌ 2-deoxy-D-ribose 5-phosphate(2-) in the cytosol. 2-Deoxy-D-Ribose 1-Phosphate 1, 5-Phosphomutase Ec:5.4.2.7, encoded by (ETDT_RS08755 or deoB [WP_005281691.1]) or ETDT_RS15320.
- beta-D-glucose 6-phosphate + NADP+ ⇌ 6-phospho-D-glucono-1,5-lactone + H+ + NADPH in the cytosol. beta-D-Glucose-6-phosphateNADP+ 1-oxoreductase (EC 1.1.1.49), encoded by ETDT_RS10005 or WP_035605016.1.
- 6-phospho-D-glucono-1,5-lactone + H2O → 6-Phospho-D-gluconate + H+ in the cytosol. 6-Phosphogluconolactonase (EC 3.1.1.31), encoded by ETDT_RS10000 or WP_035605013.1.
- 6-Phospho-D-gluconate → 2-Dehydro-3-deoxy-D-gluconate 6-phosphate + H2O in the cytosol. 6-phosphogluconate dehydratase (EC 4.2.1.12), encoded by WP_005284933.1 or ETDT_RS09995.
- 6-Phospho-D-gluconate + NADP+ → CO2 + NADPH + D-ribulose 5-phosphate(2-) in the cytosol. Phosphogluconate Dehydrogenase (EC 1.1.1.351, 1.1.1.44), encoded by ETDT_RS13485.
- D-ribulose 5-phosphate(2-) ⇌ D-xylulose 5-phosphate(2-) in the cytosol. Ribulose 5-Phosphate 3-Epimerase (EC 5.1.3.1), encoded by rpe [WP_005290459.1] or ETDT_RS08160.
- alpha-D-Ribose 5-phosphate ⇌ D-ribulose 5-phosphate(2-) in the cytosol. Ribose-5-Phosphate Isomerase (EC 5.3.1.6), encoded by ETDT_RS07155 or WP_035603976.1.
- 6-Phospho-D-gluconate + NAD+ → CO2 + NADH + D-ribulose 5-phosphate(2-) in the cytosol. phosphogluconate dehydrogenase, NAD-dependent, encoded by ETDT_RS13485.
- D-Glucose 6-phosphate + NADP+ → 6-phospho-D-glucono-1,5-lactone + H+ + NADPH in the cytosol. glucose 6-phosphate dehydrogenase, encoded by ETDT_RS10005 or WP_035605016.1.
- ATP + D-gluconate → 6-Phospho-D-gluconate + ADP + H+ in the cytosol. gluconokinase (EC 2.7.1.12), encoded by (gntK [WP_005297150.1] or ETDT_RS16960) or (ETDT_RS16960 or gntK [WP_005297150.1]).
- Sedoheptulose + ATP ⇌ Sedoheptulose 1-phosphate + ADP + H+ in the cytosol. ATP:Sedoheptulose 1-Phosphotransferase (EC 2.7.1.3), encoded by ETDT_RS09210.
- alpha-D-Ribose 1-phosphate ⇌ alpha-D-Ribose 5-phosphate in the cytosol. Phosphopentomutase (EC 5.4.2.-, 5.4.2.2, 5.4.2.7), encoded by (deoB [WP_005281691.1] or ETDT_RS08755) or ETDT_RS15320.
- ATP + alpha-D-Ribose 5-phosphate ⇌ AMP + H+ + 5-Phospho-alpha-D-ribose 1-diphosphate in the cytosol. Phosphoribosylpyrophosphate Synthetase (EC 2.7.6.1), encoded by (ETDT_RS03245 or prs [WP_005293094.1]) or relA [WP_005289380.1].
- ATP + D-ribose → ADP + H+ + alpha-D-Ribose 5-phosphate in the cytosol. Ribokinase (EC 2.7.1.15), encoded by ETDT_RS03435 or ETDT_RS04760 or WP_005286919.1 or WP_035606868.1 or WP_035602768.1 or ETDT_RS14620.
- ATP + D-ribulose → ADP + H+ + D-ribulose 5-phosphate(2-) in the cytosol. D-Ribulokinase (EC 2.7.1.47), encoded by WP_035602941.1 or ETDT_RS04200 or (ETDT_RS14010 or thiM [WP_005296604.1]).
- ATP + L-Ribulose → ADP + H+ + L-Ribulose 5-phosphate in the cytosol. L-ribulokinase (L-ribulose) (EC 2.7.1.16), encoded by WP_035602941.1.